Alanine, aspartate and glutamate metabolism in Rhodotorula toruloides NP11
Subsystem of Rhodosporidium toruloides-GEM_v1.3.0 (SysBioChalmers/MESBcourse), a genome-scale metabolic model of Rhodotorula toruloides NP11. It holds 50 reactions and 27 genes.
The model file names no subsystems; reactions are grouped by the subsystem or pathway that their identifiers have in BiGG, VMH, KEGG or MetaCyc, so a group may be only a fragment of its pathway.

1. adenylosuccinate lyase (AICAR), EC 4.3.2.2
   1.99915 prot_M7XZD3 + 5'-phosphoribosyl-4-(N-succinocarboxamide)-5-aminoimidazole -> AICAR + fumarate  (cytoplasm)
   Genes: RHTO_00111
   Rhea 23920; KEGG R04559; MetaNetX MNXR108966
   Note: Included by getModelFromHomology

2. adenylosuccinate lyase (reversible), EC 4.3.2.2
   5.17021 prot_M7XZD3 + AMP + fumarate -> adenylo-succinate  (cytoplasm)
   Genes: RHTO_00111
   Rhea 16853; KEGG R01083; MetaNetX MNXR95493;MNXR140008
   Note: Included by getModelFromHomology

3. adenylosuccinate lyase, EC 4.3.2.2
   1.99915 prot_M7XZD3 + adenylo-succinate -> AMP + fumarate  (cytoplasm)
   Genes: RHTO_00111
   Rhea 16853; KEGG R01083; MetaNetX MNXR95493;MNXR140008
   Note: Included by getModelFromHomology

4. argininosuccinate lyase (reversible), EC 4.3.2.1
   0.00493809 prot_M7X7Q5 + fumarate + L-arginine -> (N(omega)-L-arginino)succinic acid  (cytoplasm)
   Genes: RHTO_00558
   Rhea 24020; KEGG R01086; MetaNetX MNXR95948;MNXR138059
   Note: Included by getModelFromHomology

5. argininosuccinate lyase, EC 4.3.2.1
   0.00493809 prot_M7X7Q5 + (N(omega)-L-arginino)succinic acid -> fumarate + L-arginine  (cytoplasm)
   Genes: RHTO_00558
   Rhea 24020; KEGG R01086; MetaNetX MNXR95948;MNXR138059
   Note: Included by getModelFromHomology

6. argininosuccinate synthase (reversible), EC 6.3.4.5
   0.78957 prot_M7WMY0 + (N(omega)-L-arginino)succinic acid + AMP + diphosphate + H+ -> ATP + L-aspartate + L-citrulline  (cytoplasm)
   Genes: RHTO_05147
   Rhea 10932; KEGG R01954; MetaNetX MNXR95949;MNXR138060;MNXR141914
   Note: Included by getModelFromHomology

7. adenylosuccinate synthase, EC 6.3.4.4
   2.40545 prot_M7WSH3 + GTP + IMP + L-aspartate -> adenylo-succinate + GDP + 2 H+ + phosphate  (cytoplasm)
   Genes: RHTO_02257
   Rhea 15753; KEGG R01135; MetaNetX MNXR95495;MNXR140004
   Note: Included by getModelFromHomology

8. argininosuccinate synthase, EC 6.3.4.5
   0.78957 prot_M7WMY0 + ATP + L-aspartate + L-citrulline -> (N(omega)-L-arginino)succinic acid + AMP + diphosphate + H+  (cytoplasm)
   Genes: RHTO_05147
   Rhea 10932; KEGG R01954; MetaNetX MNXR95949;MNXR138060;MNXR141914
   Note: Included by getModelFromHomology

9. asparagine synthase (glutamine-hydrolysing), EC 6.3.5.4
   3.07104 prot_M7XXN8 + ATP + H2O + L-aspartate + L-glutamine -> AMP + diphosphate + H+ + L-asparagine + L-glutamate  (cytoplasm)
   Genes: RHTO_02759
   Rhea 12228; KEGG R00578; MetaNetX MNXR96059
   Note: Included by getModelFromHomology

10. L-asparaginase, EC 3.5.1.1
   0.00199737 prot_M7WYU3 + H2O + L-asparagine -> ammonium + L-aspartate  (cytoplasm)
   Genes: RHTO_07901
   Rhea 21016; KEGG R00485; MetaNetX MNXR96056
   Note: Included by getModelFromHomology

11. aspartate carbamoyltransferase, EC 2.1.3.2, 6.3.5.5
   0.0135784 prot_M7XKW6 + carbamoyl phosphate + L-aspartate -> H+ + N-carbamoyl-L-aspartate + phosphate  (cytoplasm)
   Genes: RHTO_04703
   Rhea 20013; KEGG R01397; MetaNetX MNXR96080
   Note: Included by getModelFromHomology

12. aspartate carbamoyltransferase, EC 2.1.3.2, 6.3.5.5
   0.166878 prot_M7WEG7 + carbamoyl phosphate + L-aspartate -> H+ + N-carbamoyl-L-aspartate + phosphate  (cytoplasm)
   Genes: RHTO_05549
   Rhea 20013; KEGG R01397; MetaNetX MNXR96080
   Note: Included by getModelFromHomology

13. aspartate transaminase, EC 2.6.1.1
   0.0257474 prot_M7WZC3 + 2-oxoglutarate + L-aspartate -> L-glutamate + oxaloacetate  (cytoplasm)
   Genes: RHTO_00425
   Rhea 21824; KEGG R00355; MetaNetX MNXR96079
   Note: Included by getModelFromHomology

14. aspartate transaminase (reversible), EC 2.6.1.1
   0.0203673 prot_M7WZC3 + L-glutamate + oxaloacetate -> 2-oxoglutarate + L-aspartate  (cytoplasm)
   Genes: RHTO_00425
   Rhea 21824; KEGG R00355; MetaNetX MNXR96079
   Note: Included by getModelFromHomology

15. 4-aminobutyrate transaminase, EC 2.6.1.19
   0.339182 prot_M7XPG3 + 2-oxoglutarate + gamma-aminobutyrate -> L-glutamate + succinic semialdehyde  (cytoplasm)
   Genes: RHTO_00202
   Rhea 23352; KEGG R01648; MetaNetX MNXR95186
   Note: Included by getModelFromHomology

16. glutamate decarboxylase, EC 4.1.1.15
   0.296199 prot_M7XNP4 + H+ + L-glutamate -> CO2 + gamma-aminobutyrate  (cytoplasm)
   Genes: RHTO_01440
   Rhea 17785; KEGG R00261; MetaNetX MNXR95942
   Note: Included by getModelFromHomology

17. glutamate dehydrogenase (NAD), EC 1.4.1.2
   1.34858 prot_M7XRK5 + H2O + L-glutamate + NAD -> 2-oxoglutarate + ammonium + H+ + NADH  (cytoplasm)
   Genes: RHTO_07718
   Rhea 15133; KEGG R00243; MetaNetX MNXR100085
   Note: Included by getModelFromHomology

18. glutamate dehydrogenase (NADP), EC 1.4.1.4
   0.000483595 prot_M7X2B5 + 2-oxoglutarate + ammonium + H+ + NADPH -> H2O + L-glutamate + NADP(+)  (cytoplasm)
   Genes: RHTO_04650
   Rhea 11612; KEGG R00248; MetaNetX MNXR100086
   Note: Included by getModelFromHomology

19. glutamine synthetase, EC 6.3.1.2
   0.209382 prot_M7XEY4 + ammonium + ATP + L-glutamate -> ADP + H+ + L-glutamine + phosphate  (cytoplasm)
   Genes: RHTO_00673
   Rhea 16169; KEGG R00253; MetaNetX MNXR100024
   Note: Included by getModelFromHomology

20. carbamoyl-phosphate synthase (glutamine-hydrolysing), EC 2.1.3.2, 6.3.5.5
   0.0135784 prot_M7XKW6 + 2 ATP + bicarbonate + H2O + L-glutamine -> 2 ADP + carbamoyl phosphate + 2 H+ + L-glutamate + phosphate  (cytoplasm)
   Genes: RHTO_04703
   Rhea 18633; KEGG R00575; MetaNetX MNXR96485
   Note: Included by getModelFromHomology

21. L-Alanine:2-oxoglutarate aminotransferase (reversible), EC 2.6.1.2
   0.118775 prot_M7WP35 + L-glutamate + pyruvate -> 2-oxoglutarate + L-alanine  (cytoplasm)
   Genes: RHTO_04103
   Rhea 19453; KEGG R00258; MetaNetX MNXR95698
   Note: Included by getModelFromHomology

22. glutamate synthase (NADH2), EC 1.4.1.14
   0.940738 prot_M7WY92 + 2-oxoglutarate + H+ + L-glutamine + NADH -> 2 L-glutamate + NAD  (cytoplasm)
   Genes: RHTO_00025
   Rhea 13753; KEGG R00093; MetaNetX MNXR100289
   Note: Included by getModelFromHomology

23. L-erythro-4-hydroxyglutamate:2-oxoglutarate aminotransferase, EC 2.6.1.1
   0.0423792 prot_M7WZC3 + 2-oxoglutarate + erythro-4-hydroxy-L-glutamic acid -> 4-hydroxy-2-oxoglutarate + L-glutamate  (cytoplasm)
   Genes: RHTO_00425
   MetaNetX MNXR97908
   Note: Included by getModelFromHomology

24. L-Alanine:2-oxoglutarate aminotransferase, EC 2.6.1.2
   0.0950196 prot_M7WP35 + 2-oxoglutarate + L-alanine -> L-glutamate + pyruvate  (cytoplasm)
   Genes: RHTO_04103
   Rhea 19453; KEGG R00258; MetaNetX MNXR95698
   Note: Included by getModelFromHomology

25. Monoamide of a dicarboxylic acid amidohydrolase (reversible), EC 3.5.1.3
   0.0763982 prot_M7X100 + 2-oxoglutarate + ammonium -> H2O + 2-Oxoglutaramate  (cytoplasm)
   Genes: RHTO_07050
   Rhea 32963; KEGG R00269; MetaNetX MNXR105306
   Note: Included by getModelFromHomology

26. Monoamide of a dicarboxylic acid amidohydrolase, EC 3.5.1.3
   0.587175 prot_M7X100 + H2O + 2-Oxoglutaramate -> 2-oxoglutarate + ammonium  (cytoplasm)
   Genes: RHTO_07050
   Rhea 32963; KEGG R00269; MetaNetX MNXR105306
   Note: Included by getModelFromHomology

27. alanine glyoxylate aminotransferase, EC 2.6.1.44
   0.0910284 prot_M7X6H1 + glyoxylate + L-alanine -> L-glycine + pyruvate  (cytoplasm)
   Genes: RHTO_05191
   Rhea 24248; KEGG R00369; MetaNetX MNXR95618
   Note: Included by getModelFromHomology

28. carbamoyl-phosphate synthase (glutamine-hydrolysing), EC 2.1.3.2, 6.3.5.5
   0.0261609 prot_M7WEG7 + 2 ATP + bicarbonate + H2O + L-glutamine -> 2 ADP + carbamoyl phosphate + 2 H+ + L-glutamate + phosphate  (cytoplasm)
   Genes: RHTO_05549
   Rhea 18633; KEGG R00575; MetaNetX MNXR96485
   Note: Included by getModelFromHomology

29. carbamoyl-phosphate synthase (glutamine-hydrolysing), EC 2.1.3.2, 6.3.5.5
   0.00499749 prot_M7WUQ8 + 2 ATP + bicarbonate + H2O + L-glutamine -> 2 ADP + carbamoyl phosphate + 2 H+ + L-glutamate + phosphate  (cytoplasm)
   Genes: RHTO_06321
   Rhea 18633; KEGG R00575; MetaNetX MNXR96485
   Note: Included by getModelFromHomology

30. glutaminase
   0.00120717 prot_M7WNA2 + H2O + L-glutamine -> ammonium + L-glutamate  (cytoplasm)
   Genes: RHTO_04320
   Rhea 15889; KEGG R00256; MetaNetX MNXR100030
   Note: Included by getModelFromHomology

31. glutamine-fructose-6-phosphate transaminase, EC 2.6.1.16
   0.621941 prot_M7WSE0 + D-fructose 6-phosphate + L-glutamine -> alpha-D-glucosamine 6-phosphate + L-glutamate  (cytoplasm)
   Genes: RHTO_02328
   Rhea 13237; MetaNetX MNXR100107;MNXR106675
   Note: Included by getModelFromHomology

32. glutamine-fructose-6-phosphate transaminase, EC 2.6.1.16
   0.202269 prot_M7WSS6 + D-fructose 6-phosphate + L-glutamine -> alpha-D-glucosamine 6-phosphate + L-glutamate  (cytoplasm)
   Genes: RHTO_02329
   Rhea 13237; MetaNetX MNXR100107;MNXR106675
   Note: Included by getModelFromHomology

33. phosphoribosylpyrophosphate amidotransferase, EC 2.4.2.14
   0.00817588 prot_M7X4E5 + H2O + L-glutamine + PRPP -> 5-phosphoribosylamine + diphosphate + L-glutamate  (cytoplasm)
   Genes: RHTO_02924
   Rhea 14905; KEGG R01072; MetaNetX MNXR100287
   Note: Included by getModelFromHomology

34. succinate-semialdehyde dehydrogenase (NADP), EC 1.2.1.16
   0.708825 prot_M7WSZ7 + H2O + NADP(+) + succinic semialdehyde -> 2 H+ + NADPH + succinate  (cytoplasm)
   Genes: RHTO_02062
   Rhea 13213; KEGG R00714; MetaNetX MNXR104541
   Note: Included by getModelFromHomology

35. L-asparaginase, EC 3.5.1.1
   0.00194401 prot_M7XC95 [cytoplasm] + H2O [extracellular] + L-asparagine [extracellular] -> ammonium [extracellular] + L-aspartate [extracellular]
   Genes: RHTO_01855
   Rhea 21016; KEGG R00485; MetaNetX MNXR96056
   Note: Included by getModelFromHomology

36. L-asparaginase, EC 3.5.1.1
   0.00199737 prot_M7WYU3 [cytoplasm] + H2O [extracellular] + L-asparagine [extracellular] -> ammonium [extracellular] + L-aspartate [extracellular]
   Genes: RHTO_07901
   Rhea 21016; KEGG R00485; MetaNetX MNXR96056
   Note: Included by getModelFromHomology

37. 1-pyrroline-5-carboxylate dehydrogenase, EC 1.2.1.88
   0.669311 prot_M7XID1 [cytoplasm] + 1-pyrroline-5-carboxylate [mitochondrion] + 2 H2O [mitochondrion] + NAD [mitochondrion] -> H+ [mitochondrion] + L-glutamate [mitochondrion] + NADH [mitochondrion]
   Genes: RHTO_07378
   Rhea 16417; KEGG R00707; MetaNetX MNXR102301;MNXR138985
   Note: Included by getModelFromHomology

38. 1-pyrroline-5-carboxylate dehydrogenase (reversible), EC 1.2.1.88
   0.669311 prot_M7XID1 [cytoplasm] + H+ [mitochondrion] + L-glutamate [mitochondrion] + NADH [mitochondrion] -> 1-pyrroline-5-carboxylate [mitochondrion] + 2 H2O [mitochondrion] + NAD [mitochondrion]
   Genes: RHTO_07378
   Rhea 16417; KEGG R00707; MetaNetX MNXR102301;MNXR138985
   Note: Included by getModelFromHomology

39. aspartate transaminase, EC 2.6.1.1
   0.0194971 prot_M7XQ01 [cytoplasm] + L-glutamate [mitochondrion] + oxaloacetate [mitochondrion] -> 2-oxoglutarate [mitochondrion] + L-aspartate [mitochondrion]
   Genes: RHTO_01027
   Rhea 21824; KEGG R00355; MetaNetX MNXR96079
   Note: Included by getModelFromHomology

40. L-alanine transaminase, EC 2.6.1.2
   0.0950196 prot_M7WP35 [cytoplasm] + 2-oxoglutarate [mitochondrion] + L-alanine [mitochondrion] -> L-glutamate [mitochondrion] + pyruvate [mitochondrion]
   Genes: RHTO_04103
   Rhea 19453; KEGG R00258; MetaNetX MNXR95698
   Note: Included by getModelFromHomology

41. L-alanine transaminase (reversible), EC 2.6.1.2
   0.118775 prot_M7WP35 [cytoplasm] + L-glutamate [mitochondrion] + pyruvate [mitochondrion] -> 2-oxoglutarate [mitochondrion] + L-alanine [mitochondrion]
   Genes: RHTO_04103
   Rhea 19453; KEGG R00258; MetaNetX MNXR95698
   Note: Included by getModelFromHomology

42. L-erythro-4-hydroxyglutamate:2-oxoglutarate aminotransferase, EC 2.6.1.1
   0.0405685 prot_M7XQ01 [cytoplasm] + 2-oxoglutarate [mitochondrion] + erythro-4-hydroxy-L-glutamic acid [mitochondrion] -> 4-hydroxy-2-oxoglutarate [mitochondrion] + L-glutamate [mitochondrion]
   Genes: RHTO_01027
   MetaNetX MNXR97908
   Note: Included by getModelFromHomology

43. aspartate transaminase, EC 2.6.1.1
   0.0257474 prot_M7WZC3 [cytoplasm] + 2-oxoglutarate [peroxisome] + L-aspartate [peroxisome] -> L-glutamate [peroxisome] + oxaloacetate [peroxisome]
   Genes: RHTO_00425
   Rhea 21824; KEGG R00355; MetaNetX MNXR96079
   Note: Included by getModelFromHomology

44. aspartate transaminase (reversible), EC 2.6.1.1
   0.0203673 prot_M7WZC3 [cytoplasm] + L-glutamate [peroxisome] + oxaloacetate [peroxisome] -> 2-oxoglutarate [peroxisome] + L-aspartate [peroxisome]
   Genes: RHTO_00425
   Rhea 21824; KEGG R00355; MetaNetX MNXR96079
   Note: Included by getModelFromHomology

45. L-erythro-4-hydroxyglutamate:2-oxoglutarate aminotransferase, EC 2.6.1.1
   0.0423792 prot_M7WZC3 [cytoplasm] + 2-oxoglutarate [peroxisome] + erythro-4-hydroxy-L-glutamic acid [peroxisome] -> 4-hydroxy-2-oxoglutarate [peroxisome] + L-glutamate [peroxisome]
   Genes: RHTO_00425
   MetaNetX MNXR97908
   Note: Included by getModelFromHomology

46. tyrosine transaminase, EC 2.6.1.1
   0.0203673 prot_M7WZC3 [cytoplasm] + 3-(4-hydroxyphenyl)pyruvate [peroxisome] + L-glutamate [peroxisome] -> 2-oxoglutarate [peroxisome] + L-tyrosine [peroxisome]
   Genes: RHTO_00425
   Rhea 15093; KEGG R00734; MetaNetX MNXR105000
   Note: Included by getModelFromHomology

47. L-1-pyrroline-3-hydroxy-5-carboxylate dehydrogenase, EC 1.2.1.88
   0.669311 prot_M7XID1 [cytoplasm] + 1-pyrroline-3-hydroxy-5-carboxylic acid [mitochondrion] + 2 H2O [mitochondrion] + NAD [mitochondrion] -> erythro-4-hydroxy-L-glutamic acid [mitochondrion] + H+ [mitochondrion] + NADH [mitochondrion]
   Genes: RHTO_07378
   Rhea 31155; KEGG R04444; MetaNetX MNXR102616
   Note: Included by getModelFromHomology

48. L-1-pyrroline-3-hydroxy-5-carboxylate dehydrogenase (reversible), EC 1.2.1.88
   0.669311 prot_M7XID1 [cytoplasm] + erythro-4-hydroxy-L-glutamic acid [mitochondrion] + H+ [mitochondrion] + NADH [mitochondrion] -> 1-pyrroline-3-hydroxy-5-carboxylic acid [mitochondrion] + 2 H2O [mitochondrion] + NAD [mitochondrion]
   Genes: RHTO_07378
   Rhea 31155; KEGG R04444; MetaNetX MNXR102616
   Note: Included by getModelFromHomology

49. L-4-hydroxyglutamate semialdehyde dehydrogenase (reversible), EC 1.2.1.88
   0.669311 prot_M7XID1 [cytoplasm] + erythro-4-hydroxy-L-glutamic acid [mitochondrion] + 2 H+ [mitochondrion] + NADH [mitochondrion] -> H2O [mitochondrion] + L-4-hydroxyglutamic semialdehyde [mitochondrion] + NAD [mitochondrion]
   Genes: RHTO_07378
   Rhea 31243; KEGG R05051; MetaNetX MNXR95015
   Note: Included by getModelFromHomology

50. L-4-hydroxyglutamate semialdehyde dehydrogenase, EC 1.2.1.88
   0.669311 prot_M7XID1 [cytoplasm] + H2O [mitochondrion] + L-4-hydroxyglutamic semialdehyde [mitochondrion] + NAD [mitochondrion] -> erythro-4-hydroxy-L-glutamic acid [mitochondrion] + 2 H+ [mitochondrion] + NADH [mitochondrion]
   Genes: RHTO_07378
   Rhea 31243; KEGG R05051; MetaNetX MNXR95015
   Note: Included by getModelFromHomology